A KEGG organism pathway
Organism: Klebsiella pneumoniae KCTC 2242 (Prokaryotes > Bacteria > Enterobacteria > Klebsiella)
Genes are placed on KEGG's reference pathway by orthology. The organism may not use every step.
Only part of this genome's gene assignments is listed here.

[Reactions]
alpha-Aminopropiononitrile => Alanine. alpha-Aminopropiononitrile + 2 H2O <=> Alanine + Ammonia (R03542, EC 3.5.5.1). Catalysed by nitrilase: KPN2242_25871.
gamma-Amino-gamma-cyanobutanoate => Glutamate. gamma-Amino-gamma-cyanobutanoate + 2 H2O <=> Glutamate + Ammonia (R01887, EC 3.5.5.1). Catalysed by nitrilase: KPN2242_25871.
L-Aspartate => L-Asparagine. ATP + L-Aspartate + Ammonia <=> AMP + Diphosphate + L-Asparagine (R00483, EC 6.3.1.1). Catalysed by aspartate--ammonia ligase: KPN2242_23805.
L-Asparagine => L-Aspartate. L-Asparagine + H2O <=> L-Aspartate + Ammonia (R00485, EC 3.5.1.1). Catalysed by L-asparaginase: KPN2242_08940, ansA (KPN2242_09125); L-asparaginase / beta-aspartyl-peptidase: KPN2242_07125.
3-Cyano-L-alanine => gamma-Glutamyl-beta-cyanoalanine. 3-Cyano-L-alanine + L-Glutamate <=> gamma-Glutamyl-beta-cyanoalanine + H2O (R03970, EC 2.3.2.2). Catalysed by gamma-glutamyltranspeptidase / glutathione hydrolase: ggt (KPN2242_22055).
3-Aminopropiononitrile => gamma-Glutamyl-beta-aminopropiononitrile. 3-Aminopropiononitrile + L-Glutamate <=> gamma-Glutamyl-beta-aminopropiononitrile + H2O (R03971, EC 2.3.2.2). Catalysed by gamma-glutamyltranspeptidase / glutathione hydrolase: ggt.
Dhurrin => (S)-4-Hydroxymandelonitrile. Dhurrin + H2O <=> (S)-4-Hydroxymandelonitrile + beta-D-Glucose (R10035, EC 3.2.1.21). Catalysed by beta-glucosidase: KPN2242_15900.
Glycine <=> L-Serine. 5,10-Methylenetetrahydrofolate + Glycine + H2O <=> Tetrahydrofolate + L-Serine (R00945, EC 2.1.2.1). Catalysed by glycine hydroxymethyltransferase: glyA (KPN2242_17450).
Prunasin => Mandelonitrile. Prunasin + H2O <=> Mandelonitrile + D-Glucose (R02558, EC 3.2.1.21). Catalysed by beta-glucosidase: KPN2242_15900.
Amygdalin => Prunasin. Prunasin + D-Glucose <=> Amygdalin + H2O (R02985, EC 3.2.1.21). Catalysed by beta-glucosidase: KPN2242_15900.
Lotaustralin => (2R)-2-Hydroxy-2-methylbutanenitrile. Lotaustralin + H2O <=> (2R)-2-Hydroxy-2-methylbutanenitrile + beta-D-Glucose (R10039, EC 3.2.1.21). Catalysed by beta-glucosidase: KPN2242_15900.
Linamarin => Acetone cyanohydrin. Linamarin + H2O <=> Acetone cyanohydrin + beta-D-Glucose (R10040, EC 3.2.1.21). Catalysed by beta-glucosidase: KPN2242_15900.

This pathway is Cyanoamino acid metabolism - Klebsiella pneumoniae KCTC 2242.
KEGG pathway kpo00460
Class: Metabolism > Metabolism of other amino acids
